Reactions with no subsystem in Komagataella phaffii GS115 (part 49 of 129)
Subsystem of modelPP_Amylase (edkerk/pcSecYeastSpecies), a genome-scale metabolic model of Komagataella phaffii GS115. It holds 18092 reactions and 849 genes.

8184. r_PAS_chr3_0916_SP_degradation
   27 H2O + 27 ATP + PAS_chr3_0916_sp -> 27 H+ + 27 Phosphate + 27 ADP + L-Methionine + 4 L-Serine + 4 L-Alanine + L-Aspartate + Glycine + L-Asparagine + L-Phenylalanine + 2 L-Lysine + L-Threonine + 2 L-Leucine + L-Valine + L-Proline + L-Isoleucine  (cytoplasm)

8185. r_PAS_chr3_0922_SP_degradation
   27 H2O + 27 ATP + PAS_chr3_0922_sp -> 27 H+ + 27 Phosphate + L-Glutamine + 27 ADP + 2 L-Methionine + L-Serine + 2 L-Alanine + 2 L-Asparagine + L-Arginine + L-Tryptophan + L-Phenylalanine + L-Lysine + 2 L-Tyrosine + 3 L-Threonine + L-Leucine + 2 L-Histidine + L-Isoleucine  (cytoplasm)

8186. r_PAS_chr3_0929_SP_degradation
   23 H2O + 23 ATP + PAS_chr3_0929_sp -> 23 H+ + 23 Phosphate + 23 ADP + L-Methionine + L-Serine + L-Alanine + L-Asparagine + L-Phenylalanine + L-Tyrosine + L-Threonine + L-Cysteine + 5 L-Leucine + L-Histidine + 2 L-Valine + 2 L-Isoleucine  (cytoplasm)

8187. r_PAS_chr3_0937_subunit_degradation
   655 H2O + 655 ATP + PAS_chr3_0937_subunit -> 655 H+ + 655 Phosphate + 19 L-Glutamine + 32 L-Glutamate + 655 ADP + 9 L-Methionine + 45 L-Serine + 35 L-Alanine + 33 L-Aspartate + 27 Glycine + 34 L-Asparagine + 22 L-Arginine + 2 L-Tryptophan + 28 L-Phenylalanine + 33 L-Lysine + 19 L-Tyrosine + 20 L-Threonine + 4 L-Cysteine + 49 L-Leucine + 7 L-Histidine + 35 L-Valine + 23 L-Proline + 29 L-Isoleucine  (cytoplasm)

8188. r_PAS_chr3_0942_subunit_degradation
   144 H2O + 144 ATP + PAS_chr3_0942_subunit -> 144 H+ + 144 Phosphate + 8 L-Glutamine + 4 L-Glutamate + 144 ADP + 7 L-Methionine + 4 L-Serine + 7 L-Alanine + 9 L-Aspartate + 8 Glycine + 6 L-Asparagine + 5 L-Arginine + 2 L-Tryptophan + 6 L-Phenylalanine + 6 L-Lysine + 3 L-Tyrosine + 6 L-Threonine + 9 L-Cysteine + 6 L-Leucine + L-Histidine + 5 L-Valine + 6 L-Proline + 4 L-Isoleucine  (cytoplasm)

8189. r_PAS_chr3_0944_SP_degradation
   27 H2O + 27 ATP + PAS_chr3_0944_sp -> 27 H+ + 27 Phosphate + 27 ADP + L-Methionine + 2 L-Serine + L-Alanine + L-Arginine + L-Tyrosine + 3 L-Threonine + L-Cysteine + 6 L-Leucine + 2 L-Valine + 3 L-Isoleucine  (cytoplasm)

8190. r_PAS_chr3_0957_SP_degradation
   27 H2O + 27 ATP + PAS_chr3_0957_sp -> 27 H+ + 27 Phosphate + 2 L-Glutamine + 3 L-Glutamate + 27 ADP + L-Methionine + 3 L-Serine + 2 L-Lysine + L-Threonine + 5 L-Leucine + 2 L-Valine + 2 L-Isoleucine  (cytoplasm)

8191. r_PAS_chr3_0975_subunit_degradation
   361 H2O + 361 ATP + PAS_chr3_0975_subunit -> 361 H+ + 361 Phosphate + 10 L-Glutamine + 12 L-Glutamate + 361 ADP + 4 L-Methionine + 13 L-Serine + 30 L-Alanine + 15 L-Aspartate + 26 Glycine + 15 L-Asparagine + 12 L-Arginine + L-Tryptophan + 16 L-Phenylalanine + 19 L-Lysine + 4 L-Tyrosine + 13 L-Threonine + 7 L-Cysteine + 22 L-Leucine + 4 L-Histidine + 29 L-Valine + 10 L-Proline + 17 L-Isoleucine  (cytoplasm)

8192. r_PAS_chr3_0999_SP_degradation
   27 H2O + 27 ATP + PAS_chr3_0999_sp -> 27 H+ + 27 Phosphate + 2 L-Glutamine + 27 ADP + L-Methionine + L-Serine + L-Alanine + 2 L-Aspartate + 3 L-Phenylalanine + 2 L-Tyrosine + L-Threonine + 3 L-Leucine + 2 L-Histidine + L-Proline + 2 L-Isoleucine  (cytoplasm)

8193. r_PAS_chr3_1012_subunit_degradation
   399 H2O + 399 ATP + PAS_chr3_1012_subunit -> 399 H+ + 399 Phosphate + 16 L-Glutamine + 24 L-Glutamate + 399 ADP + 7 L-Methionine + 21 L-Serine + 21 L-Alanine + 13 L-Aspartate + 23 Glycine + 11 L-Asparagine + 14 L-Arginine + 10 L-Phenylalanine + 24 L-Lysine + 18 L-Tyrosine + 15 L-Threonine + 5 L-Cysteine + 27 L-Leucine + 3 L-Histidine + 17 L-Valine + 10 L-Proline + 29 L-Isoleucine  (cytoplasm)

8194. r_PAS_chr3_1021_subunit_degradation
   767 H2O + 767 ATP + PAS_chr3_1021_subunit -> 767 H+ + 767 Phosphate + 15 L-Glutamine + 32 L-Glutamate + 767 ADP + 14 L-Methionine + 48 L-Serine + 34 L-Alanine + 37 L-Aspartate + 50 Glycine + 25 L-Asparagine + 22 L-Arginine + 5 L-Tryptophan + 19 L-Phenylalanine + 42 L-Lysine + 18 L-Tyrosine + 45 L-Threonine + 6 L-Cysteine + 51 L-Leucine + 15 L-Histidine + 47 L-Valine + 32 L-Proline + 34 L-Isoleucine  (cytoplasm)

8195. r_PAS_chr3_1033_SP_degradation
   22 H2O + 22 ATP + PAS_chr3_1033_sp -> 22 H+ + 22 Phosphate + 22 ADP + L-Methionine + L-Serine + 3 L-Alanine + 3 Glycine + L-Threonine + L-Cysteine + 2 L-Leucine + 4 L-Valine + L-Isoleucine  (cytoplasm)

8196. r_PAS_chr3_1040_SP_degradation
   27 H2O + 27 ATP + PAS_chr3_1040_sp -> 27 H+ + 27 Phosphate + 27 ADP + L-Methionine + 2 L-Serine + 4 L-Alanine + L-Aspartate + 2 Glycine + 2 L-Phenylalanine + L-Tyrosine + 2 L-Cysteine + L-Leucine + L-Valine + 2 L-Proline + 2 L-Isoleucine  (cytoplasm)

8197. r_PAS_chr3_1088_subunit_degradation
   865 H2O + 865 ATP + PAS_chr3_1088_subunit -> 865 H+ + 865 Phosphate + 24 L-Glutamine + 59 L-Glutamate + 865 ADP + 15 L-Methionine + 49 L-Serine + 28 L-Alanine + 37 L-Aspartate + 38 Glycine + 31 L-Asparagine + 40 L-Arginine + 4 L-Tryptophan + 23 L-Phenylalanine + 60 L-Lysine + 25 L-Tyrosine + 44 L-Threonine + 3 L-Cysteine + 74 L-Leucine + 13 L-Histidine + 44 L-Valine + 19 L-Proline + 37 L-Isoleucine  (cytoplasm)

8198. r_PAS_chr3_1099_SP_degradation
   27 H2O + 27 ATP + PAS_chr3_1099_sp -> 27 H+ + 27 Phosphate + 2 L-Glutamate + 27 ADP + L-Methionine + L-Serine + L-Alanine + L-Aspartate + 2 Glycine + L-Phenylalanine + 2 L-Lysine + L-Tyrosine + L-Threonine + 3 L-Leucine + L-Valine + 2 L-Proline + 2 L-Isoleucine  (cytoplasm)

8199. r_PAS_chr3_1110_subunit_degradation
   642 H2O + 642 ATP + PAS_chr3_1110_subunit -> 642 H+ + 642 Phosphate + 24 L-Glutamine + 27 L-Glutamate + 642 ADP + 11 L-Methionine + 29 L-Serine + 17 L-Alanine + 25 L-Aspartate + 39 Glycine + 30 L-Asparagine + 30 L-Arginine + 2 L-Tryptophan + 25 L-Phenylalanine + 40 L-Lysine + 13 L-Tyrosine + 24 L-Threonine + 7 L-Cysteine + 60 L-Leucine + 13 L-Histidine + 27 L-Valine + 12 L-Proline + 40 L-Isoleucine  (cytoplasm)

8200. r_PAS_chr3_1111_subunit_degradation
   347 H2O + 347 ATP + PAS_chr3_1111_subunit -> 347 H+ + 347 Phosphate + 15 L-Glutamine + 13 L-Glutamate + 347 ADP + 10 L-Methionine + 19 L-Serine + 15 L-Alanine + 14 L-Aspartate + 12 Glycine + 11 L-Asparagine + 17 L-Arginine + 4 L-Tryptophan + 6 L-Phenylalanine + 19 L-Lysine + 10 L-Tyrosine + 15 L-Threonine + 15 L-Cysteine + 28 L-Leucine + 5 L-Histidine + 12 L-Valine + 14 L-Proline + 14 L-Isoleucine  (cytoplasm)

8201. r_PAS_chr3_1119_subunit_degradation
   169 H2O + 169 ATP + PAS_chr3_1119_subunit -> 169 H+ + 169 Phosphate + 4 L-Glutamine + 10 L-Glutamate + 169 ADP + 3 L-Methionine + 16 L-Serine + 8 L-Alanine + 9 L-Aspartate + 2 Glycine + 6 L-Asparagine + 6 L-Arginine + L-Tryptophan + 5 L-Phenylalanine + 7 L-Lysine + 6 L-Tyrosine + 9 L-Threonine + 13 L-Leucine + L-Histidine + 6 L-Valine + 7 L-Proline + 12 L-Isoleucine  (cytoplasm)

8202. r_PAS_chr3_1132_subunit_degradation
   564 H2O + 564 ATP + PAS_chr3_1132_subunit -> 564 H+ + 564 Phosphate + 15 L-Glutamine + 31 L-Glutamate + 564 ADP + 10 L-Methionine + 30 L-Serine + 28 L-Alanine + 18 L-Aspartate + 24 Glycine + 17 L-Asparagine + 20 L-Arginine + 5 L-Tryptophan + 26 L-Phenylalanine + 28 L-Lysine + 20 L-Tyrosine + 22 L-Threonine + 9 L-Cysteine + 37 L-Leucine + 7 L-Histidine + 28 L-Valine + 28 L-Proline + 32 L-Isoleucine  (cytoplasm)

8203. r_PAS_chr3_1133_subunit_degradation
   858 H2O + 858 ATP + PAS_chr3_1133_subunit -> 858 H+ + 858 Phosphate + 28 L-Glutamine + 58 L-Glutamate + 858 ADP + 11 L-Methionine + 69 L-Serine + 32 L-Alanine + 26 L-Aspartate + 25 Glycine + 39 L-Asparagine + 27 L-Arginine + 7 L-Tryptophan + 30 L-Phenylalanine + 58 L-Lysine + 26 L-Tyrosine + 37 L-Threonine + 15 L-Cysteine + 55 L-Leucine + 12 L-Histidine + 38 L-Valine + 30 L-Proline + 38 L-Isoleucine  (cytoplasm)

8204. r_PAS_chr3_1142_SP_degradation
   19 H2O + 19 ATP + PAS_chr3_1142_sp -> 19 H+ + 19 Phosphate + L-Glutamine + 19 ADP + 2 L-Methionine + L-Serine + 2 L-Alanine + L-Tryptophan + 2 L-Phenylalanine + L-Threonine + L-Cysteine + 4 L-Isoleucine  (cytoplasm)

8205. r_PAS_chr3_1162_SP_degradation
   27 H2O + 27 ATP + PAS_chr3_1162_sp -> 27 H+ + 27 Phosphate + 27 ADP + L-Methionine + 2 L-Serine + 4 L-Alanine + Glycine + L-Asparagine + 3 L-Arginine + 2 L-Phenylalanine + L-Threonine + L-Leucine + 2 L-Valine + 3 L-Isoleucine  (cytoplasm)

8206. r_PAS_chr3_1188_subunit_degradation
   499 H2O + 499 ATP + PAS_chr3_1188_subunit -> 499 H+ + 499 Phosphate + 15 L-Glutamine + 21 L-Glutamate + 499 ADP + 5 L-Methionine + 31 L-Serine + 25 L-Alanine + 19 L-Aspartate + 27 Glycine + 22 L-Asparagine + 25 L-Arginine + 25 L-Phenylalanine + 24 L-Lysine + 19 L-Tyrosine + 19 L-Threonine + 26 L-Leucine + 8 L-Histidine + 31 L-Valine + 16 L-Proline + 27 L-Isoleucine  (cytoplasm)

8207. r_PAS_chr3_1199_subunit_degradation
   236 H2O + 236 ATP + PAS_chr3_1199_subunit -> 236 H+ + 236 Phosphate + 8 L-Glutamine + 9 L-Glutamate + 236 ADP + 4 L-Methionine + 15 L-Serine + 8 L-Alanine + 8 L-Aspartate + 14 Glycine + 8 L-Asparagine + 10 L-Arginine + L-Tryptophan + 5 L-Phenylalanine + 16 L-Lysine + 8 L-Tyrosine + 11 L-Threonine + 16 L-Leucine + 2 L-Histidine + 16 L-Valine + 16 L-Proline + 8 L-Isoleucine  (cytoplasm)

8208. r_PAS_chr3_1201_SP_degradation
   27 H2O + 27 ATP + PAS_chr3_1201_sp -> 27 H+ + 27 Phosphate + L-Glutamine + 3 L-Glutamate + 27 ADP + L-Methionine + 4 L-Alanine + L-Aspartate + 3 Glycine + L-Arginine + L-Phenylalanine + L-Lysine + L-Tyrosine + 2 L-Threonine + L-Leucine + L-Histidine  (cytoplasm)

8209. r_PAS_chr3_1236_SP_degradation
   27 H2O + 27 ATP + PAS_chr3_1236_sp -> 27 H+ + 27 Phosphate + 27 ADP + L-Methionine + 2 L-Alanine + 2 Glycine + L-Asparagine + 2 L-Phenylalanine + 2 L-Tyrosine + 4 L-Threonine + 5 L-Leucine + L-Valine + L-Isoleucine  (cytoplasm)

8210. r_PAS_chr4_0011_subunit_degradation
   712 H2O + 712 ATP + PAS_chr4_0011_subunit -> 712 H+ + 712 Phosphate + 21 L-Glutamine + 29 L-Glutamate + 712 ADP + 15 L-Methionine + 40 L-Serine + 49 L-Alanine + 11 L-Aspartate + 44 Glycine + 22 L-Asparagine + 17 L-Arginine + 8 L-Tryptophan + 43 L-Phenylalanine + 28 L-Lysine + 24 L-Tyrosine + 32 L-Threonine + 12 L-Cysteine + 53 L-Leucine + 3 L-Histidine + 35 L-Valine + 17 L-Proline + 46 L-Isoleucine  (cytoplasm)

8211. r_PAS_chr4_0018_subunit_degradation
   143 H2O + 143 ATP + PAS_chr4_0018_subunit -> 143 H+ + 143 Phosphate + 2 L-Glutamine + 7 L-Glutamate + 143 ADP + 4 L-Methionine + 5 L-Serine + 9 L-Alanine + 4 L-Aspartate + 13 Glycine + 4 L-Asparagine + 4 L-Arginine + L-Tryptophan + 3 L-Phenylalanine + 16 L-Lysine + 6 L-Tyrosine + 8 L-Threonine + 2 L-Cysteine + 8 L-Leucine + 3 L-Histidine + 4 L-Valine + 6 L-Proline + 2 L-Isoleucine  (cytoplasm)

8212. r_PAS_chr4_0021_SP_degradation
   42 H2O + 42 ATP + PAS_chr4_0021_sp -> 42 H+ + 42 Phosphate + 42 ADP + L-Methionine + 5 L-Serine + 2 L-Alanine + 4 Glycine + L-Asparagine + L-Arginine + 6 L-Phenylalanine + L-Lysine + L-Tyrosine + L-Threonine + 5 L-Leucine + L-Histidine + 2 L-Valine + L-Proline + L-Isoleucine  (cytoplasm)

8213. r_PAS_chr4_0055_SP_degradation
   27 H2O + 27 ATP + PAS_chr4_0055_sp -> 27 H+ + 27 Phosphate + 27 ADP + L-Methionine + 5 L-Serine + 2 L-Alanine + 3 Glycine + L-Asparagine + L-Lysine + 4 L-Leucine + L-Valine + L-Proline + 2 L-Isoleucine  (cytoplasm)

8214. r_PAS_chr4_0063_SP_degradation
   27 H2O + 27 ATP + PAS_chr4_0063_sp -> 27 H+ + 27 Phosphate + L-Glutamine + 2 L-Glutamate + 27 ADP + L-Methionine + L-Serine + L-Alanine + L-Aspartate + 2 Glycine + 2 L-Asparagine + 4 L-Lysine + 3 L-Threonine + L-Valine + L-Proline + L-Isoleucine  (cytoplasm)

8215. r_PAS_chr4_0101_subunit_degradation
   864 H2O + 864 ATP + PAS_chr4_0101_subunit -> 864 H+ + 864 Phosphate + 35 L-Glutamine + 41 L-Glutamate + 864 ADP + 11 L-Methionine + 55 L-Serine + 36 L-Alanine + 42 L-Aspartate + 31 Glycine + 21 L-Asparagine + 44 L-Arginine + 7 L-Tryptophan + 32 L-Phenylalanine + 39 L-Lysine + 25 L-Tyrosine + 35 L-Threonine + 8 L-Cysteine + 70 L-Leucine + 17 L-Histidine + 42 L-Valine + 41 L-Proline + 34 L-Isoleucine  (cytoplasm)

8216. r_PAS_chr4_0111_SP_degradation
   27 H2O + 27 ATP + PAS_chr4_0111_sp -> 27 H+ + 27 Phosphate + 27 ADP + L-Methionine + 4 L-Serine + L-Alanine + 3 L-Aspartate + Glycine + L-Phenylalanine + L-Lysine + L-Threonine + L-Leucine + 3 L-Histidine + 2 L-Proline + 2 L-Isoleucine  (cytoplasm)

8217. r_PAS_chr4_0120_subunit_degradation
   375 H2O + 375 ATP + PAS_chr4_0120_subunit -> 375 H+ + 375 Phosphate + 10 L-Glutamine + 21 L-Glutamate + 375 ADP + 6 L-Methionine + 17 L-Serine + 21 L-Alanine + 16 L-Aspartate + 14 Glycine + 7 L-Asparagine + 21 L-Arginine + 4 L-Tryptophan + 18 L-Phenylalanine + 18 L-Lysine + 13 L-Tyrosine + 19 L-Threonine + 2 L-Cysteine + 20 L-Leucine + 6 L-Histidine + 24 L-Valine + 23 L-Proline + 10 L-Isoleucine  (cytoplasm)

8218. r_PAS_chr4_0122_subunit_degradation
   630 H2O + 630 ATP + PAS_chr4_0122_subunit -> 630 H+ + 630 Phosphate + 21 L-Glutamine + 23 L-Glutamate + 630 ADP + 13 L-Methionine + 34 L-Serine + 33 L-Alanine + 33 L-Aspartate + 41 Glycine + 21 L-Asparagine + 23 L-Arginine + 2 L-Tryptophan + 27 L-Phenylalanine + 36 L-Lysine + 21 L-Tyrosine + 21 L-Threonine + 4 L-Cysteine + 48 L-Leucine + 8 L-Histidine + 31 L-Valine + 16 L-Proline + 30 L-Isoleucine  (cytoplasm)

8219. r_PAS_chr4_0138_subunit_degradation
   546 H2O + 546 ATP + PAS_chr4_0138_subunit -> 546 H+ + 546 Phosphate + 17 L-Glutamine + 17 L-Glutamate + 546 ADP + 5 L-Methionine + 36 L-Serine + 28 L-Alanine + 27 L-Aspartate + 29 Glycine + 21 L-Asparagine + 19 L-Arginine + 2 L-Tryptophan + 19 L-Phenylalanine + 22 L-Lysine + 17 L-Tyrosine + 24 L-Threonine + 7 L-Cysteine + 42 L-Leucine + 13 L-Histidine + 31 L-Valine + 22 L-Proline + 23 L-Isoleucine  (cytoplasm)

8220. r_PAS_chr4_0142_subunit_degradation
   202 H2O + 202 ATP + PAS_chr4_0142_subunit -> 202 H+ + 202 Phosphate + 6 L-Glutamine + 5 L-Glutamate + 202 ADP + 3 L-Methionine + 13 L-Serine + 11 L-Alanine + 13 L-Aspartate + 8 Glycine + 9 L-Asparagine + 7 L-Arginine + 2 L-Tryptophan + 11 L-Phenylalanine + 12 L-Lysine + 10 L-Tyrosine + 4 L-Threonine + 15 L-Leucine + 3 L-Histidine + 5 L-Valine + 12 L-Proline + 8 L-Isoleucine  (cytoplasm)

8221. r_PAS_chr4_0149_SP_degradation
   27 H2O + 27 ATP + PAS_chr4_0149_sp -> 27 H+ + 27 Phosphate + 27 ADP + L-Methionine + L-Serine + 3 L-Alanine + L-Aspartate + 2 L-Asparagine + L-Phenylalanine + L-Tyrosine + L-Threonine + L-Leucine + 6 L-Valine + 3 L-Isoleucine  (cytoplasm)

8222. r_PAS_chr4_0152_subunit_degradation
   861 H2O + 861 ATP + PAS_chr4_0152_subunit -> 861 H+ + 861 Phosphate + 14 L-Glutamine + 41 L-Glutamate + 861 ADP + 17 L-Methionine + 42 L-Serine + 42 L-Alanine + 42 L-Aspartate + 60 Glycine + 32 L-Asparagine + 32 L-Arginine + 9 L-Tryptophan + 28 L-Phenylalanine + 39 L-Lysine + 31 L-Tyrosine + 41 L-Threonine + 11 L-Cysteine + 48 L-Leucine + 23 L-Histidine + 36 L-Valine + 43 L-Proline + 33 L-Isoleucine  (cytoplasm)

8223. r_PAS_chr4_0153_SP_degradation
   26 H2O + 26 ATP + PAS_chr4_0153_sp -> 26 H+ + 26 Phosphate + L-Glutamate + 26 ADP + L-Methionine + L-Serine + 4 L-Alanine + Glycine + L-Threonine + 5 L-Leucine + 2 L-Valine + L-Proline + 3 L-Isoleucine  (cytoplasm)

8224. r_PAS_chr4_0178_subunit_degradation
   803 H2O + 803 ATP + PAS_chr4_0178_subunit -> 803 H+ + 803 Phosphate + 28 L-Glutamine + 42 L-Glutamate + 803 ADP + 12 L-Methionine + 44 L-Serine + 33 L-Alanine + 40 L-Aspartate + 34 Glycine + 29 L-Asparagine + 30 L-Arginine + 9 L-Tryptophan + 21 L-Phenylalanine + 61 L-Lysine + 21 L-Tyrosine + 34 L-Threonine + 14 L-Cysteine + 49 L-Leucine + 18 L-Histidine + 38 L-Valine + 34 L-Proline + 28 L-Isoleucine  (cytoplasm)

8225. r_PAS_chr4_0198_SP_degradation
   27 H2O + 27 ATP + PAS_chr4_0198_sp -> 27 H+ + 27 Phosphate + L-Glutamate + 27 ADP + L-Methionine + 2 L-Serine + 2 L-Alanine + L-Asparagine + L-Tryptophan + 4 L-Phenylalanine + L-Lysine + 2 L-Tyrosine + 4 L-Leucine + L-Valine + L-Isoleucine  (cytoplasm)

8226. r_PAS_chr4_0210_subunit_degradation
   395 H2O + 395 ATP + PAS_chr4_0210_subunit -> 395 H+ + 395 Phosphate + 8 L-Glutamine + 8 L-Glutamate + 395 ADP + 12 L-Methionine + 18 L-Serine + 36 L-Alanine + 15 L-Aspartate + 34 Glycine + 12 L-Asparagine + 15 L-Arginine + 5 L-Tryptophan + 23 L-Phenylalanine + 25 L-Lysine + 12 L-Tyrosine + 14 L-Threonine + 2 L-Cysteine + 27 L-Leucine + 19 L-Valine + 6 L-Proline + 14 L-Isoleucine  (cytoplasm)

8227. r_PAS_chr4_0213_subunit_degradation
   327 H2O + 327 ATP + PAS_chr4_0213_subunit -> 327 H+ + 327 Phosphate + 8 L-Glutamine + 16 L-Glutamate + 327 ADP + 6 L-Methionine + 24 L-Serine + 20 L-Alanine + 12 L-Aspartate + 23 Glycine + 9 L-Asparagine + 9 L-Arginine + L-Tryptophan + 9 L-Phenylalanine + 19 L-Lysine + 9 L-Tyrosine + 13 L-Threonine + 3 L-Cysteine + 25 L-Leucine + 4 L-Histidine + 24 L-Valine + 6 L-Proline + 13 L-Isoleucine  (cytoplasm)

8228. r_PAS_chr4_0219_subunit_degradation
   283 H2O + 283 ATP + PAS_chr4_0219_subunit -> 283 H+ + 283 Phosphate + 11 L-Glutamine + 19 L-Glutamate + 283 ADP + 3 L-Methionine + 19 L-Serine + 18 L-Alanine + 14 L-Aspartate + 11 Glycine + 13 L-Asparagine + 9 L-Arginine + 2 L-Tryptophan + 9 L-Phenylalanine + 15 L-Lysine + 5 L-Tyrosine + 17 L-Threonine + 4 L-Cysteine + 15 L-Leucine + 3 L-Histidine + 16 L-Valine + 4 L-Proline + 12 L-Isoleucine  (cytoplasm)

8229. r_PAS_chr4_0228_subunit_degradation
   868 H2O + 868 ATP + PAS_chr4_0228_subunit -> 868 H+ + 868 Phosphate + 33 L-Glutamine + 41 L-Glutamate + 868 ADP + 25 L-Methionine + 38 L-Serine + 67 L-Alanine + 33 L-Aspartate + 49 Glycine + 24 L-Asparagine + 29 L-Arginine + 8 L-Tryptophan + 26 L-Phenylalanine + 40 L-Lysine + 12 L-Tyrosine + 42 L-Threonine + 2 L-Cysteine + 47 L-Leucine + 16 L-Histidine + 57 L-Valine + 41 L-Proline + 39 L-Isoleucine  (cytoplasm)

8230. r_PAS_chr4_0229_subunit_degradation
   781 H2O + 781 ATP + PAS_chr4_0229_subunit -> 781 H+ + 781 Phosphate + 19 L-Glutamine + 45 L-Glutamate + 781 ADP + 8 L-Methionine + 56 L-Serine + 32 L-Alanine + 48 L-Aspartate + 32 Glycine + 33 L-Asparagine + 33 L-Arginine + 5 L-Tryptophan + 21 L-Phenylalanine + 48 L-Lysine + 24 L-Tyrosine + 29 L-Threonine + 5 L-Cysteine + 51 L-Leucine + 11 L-Histidine + 30 L-Valine + 24 L-Proline + 48 L-Isoleucine  (cytoplasm)

8231. r_PAS_chr4_0239_subunit_degradation
   1505 H2O + 1505 ATP + PAS_chr4_0239_subunit -> 1505 H+ + 1505 Phosphate + 47 L-Glutamine + 70 L-Glutamate + 1505 ADP + 40 L-Methionine + 79 L-Serine + 61 L-Alanine + 70 L-Aspartate + 83 Glycine + 51 L-Asparagine + 60 L-Arginine + 4 L-Tryptophan + 40 L-Phenylalanine + 85 L-Lysine + 45 L-Tyrosine + 54 L-Threonine + 19 L-Cysteine + 110 L-Leucine + 26 L-Histidine + 77 L-Valine + 51 L-Proline + 87 L-Isoleucine  (cytoplasm)

8232. r_PAS_chr4_0245_subunit_degradation
   280 H2O + 280 ATP + PAS_chr4_0245_subunit -> 280 H+ + 280 Phosphate + 10 L-Glutamine + 14 L-Glutamate + 280 ADP + 5 L-Methionine + 20 L-Serine + 17 L-Alanine + 4 L-Aspartate + 26 Glycine + 9 L-Asparagine + 10 L-Arginine + 3 L-Tryptophan + 16 L-Phenylalanine + 12 L-Lysine + 5 L-Tyrosine + 13 L-Threonine + 21 L-Leucine + 3 L-Histidine + 11 L-Valine + 8 L-Proline + 10 L-Isoleucine  (cytoplasm)

8233. r_PAS_chr4_0248_subunit_degradation
   526 H2O + 526 ATP + PAS_chr4_0248_subunit -> 526 H+ + 526 Phosphate + 13 L-Glutamine + 26 L-Glutamate + 526 ADP + 10 L-Methionine + 23 L-Serine + 37 L-Alanine + 23 L-Aspartate + 32 Glycine + 15 L-Asparagine + 14 L-Arginine + 6 L-Tryptophan + 18 L-Phenylalanine + 30 L-Lysine + 17 L-Tyrosine + 24 L-Threonine + 4 L-Cysteine + 36 L-Leucine + 6 L-Histidine + 28 L-Valine + 24 L-Proline + 20 L-Isoleucine  (cytoplasm)

8234. r_PAS_chr4_0254_SP_degradation
   27 H2O + 27 ATP + PAS_chr4_0254_sp -> 27 H+ + 27 Phosphate + 4 L-Glutamine + 27 ADP + L-Methionine + 3 L-Serine + 3 L-Asparagine + 3 L-Threonine + 6 L-Leucine + L-Histidine  (cytoplasm)

8235. r_PAS_chr4_0264_SP_degradation
   27 H2O + 27 ATP + PAS_chr4_0264_sp -> 27 H+ + 27 Phosphate + 27 ADP + L-Methionine + 4 L-Serine + L-Alanine + 3 L-Aspartate + 2 L-Phenylalanine + L-Tyrosine + L-Threonine + 3 L-Leucine + L-Histidine + 2 L-Valine + L-Proline + L-Isoleucine  (cytoplasm)

8236. r_PAS_chr4_0269_subunit_degradation
   1215 H2O + 1215 ATP + PAS_chr4_0269_subunit -> 1215 H+ + 1215 Phosphate + 50 L-Glutamine + 100 L-Glutamate + 1215 ADP + 15 L-Methionine + 80 L-Serine + 37 L-Alanine + 83 L-Aspartate + 41 Glycine + 47 L-Asparagine + 47 L-Arginine + 6 L-Tryptophan + 38 L-Phenylalanine + 86 L-Lysine + 14 L-Tyrosine + 49 L-Threonine + 8 L-Cysteine + 101 L-Leucine + 12 L-Histidine + 52 L-Valine + 21 L-Proline + 49 L-Isoleucine  (cytoplasm)

8237. r_PAS_chr4_0272_subunit_degradation
   746 H2O + 746 ATP + PAS_chr4_0272_subunit -> 746 H+ + 746 Phosphate + 14 L-Glutamine + 40 L-Glutamate + 746 ADP + 11 L-Methionine + 37 L-Serine + 52 L-Alanine + 38 L-Aspartate + 46 Glycine + 26 L-Asparagine + 33 L-Arginine + 5 L-Tryptophan + 24 L-Phenylalanine + 35 L-Lysine + 13 L-Tyrosine + 29 L-Threonine + 5 L-Cysteine + 56 L-Leucine + 10 L-Histidine + 37 L-Valine + 26 L-Proline + 38 L-Isoleucine  (cytoplasm)

8238. r_PAS_chr4_0283_SP_degradation
   27 H2O + 27 ATP + PAS_chr4_0283_sp -> 27 H+ + 27 Phosphate + 2 L-Glutamate + 27 ADP + L-Methionine + 2 L-Serine + 2 L-Aspartate + 3 L-Arginine + 2 L-Phenylalanine + L-Lysine + 2 L-Tyrosine + L-Threonine + L-Leucine + 2 L-Valine + L-Proline + L-Isoleucine  (cytoplasm)

8239. r_PAS_chr4_0302_subunit_degradation
   1898 H2O + 1898 ATP + PAS_chr4_0302_subunit -> 1898 H+ + 1898 Phosphate + 51 L-Glutamine + 88 L-Glutamate + 1898 ADP + 34 L-Methionine + 99 L-Serine + 96 L-Alanine + 92 L-Aspartate + 102 Glycine + 75 L-Asparagine + 77 L-Arginine + 8 L-Tryptophan + 55 L-Phenylalanine + 112 L-Lysine + 36 L-Tyrosine + 73 L-Threonine + 23 L-Cysteine + 147 L-Leucine + 28 L-Histidine + 107 L-Valine + 65 L-Proline + 93 L-Isoleucine  (cytoplasm)

8240. r_PAS_chr4_0311_subunit_degradation
   486 H2O + 486 ATP + PAS_chr4_0311_subunit -> 486 H+ + 486 Phosphate + 21 L-Glutamine + 21 L-Glutamate + 486 ADP + 8 L-Methionine + 22 L-Serine + 23 L-Alanine + 18 L-Aspartate + 32 Glycine + 20 L-Asparagine + 9 L-Arginine + 5 L-Tryptophan + 11 L-Phenylalanine + 31 L-Lysine + 14 L-Tyrosine + 28 L-Threonine + 3 L-Cysteine + 40 L-Leucine + 5 L-Histidine + 26 L-Valine + 15 L-Proline + 23 L-Isoleucine  (cytoplasm)

8241. r_PAS_chr4_0323_subunit_degradation
   591 H2O + 591 ATP + PAS_chr4_0323_subunit -> 591 H+ + 591 Phosphate + 11 L-Glutamine + 36 L-Glutamate + 591 ADP + 13 L-Methionine + 41 L-Serine + 20 L-Alanine + 33 L-Aspartate + 16 Glycine + 20 L-Asparagine + 29 L-Arginine + 11 L-Tryptophan + 23 L-Phenylalanine + 43 L-Lysine + 11 L-Tyrosine + 22 L-Threonine + 7 L-Cysteine + 32 L-Leucine + 11 L-Histidine + 26 L-Valine + 25 L-Proline + 26 L-Isoleucine  (cytoplasm)

8242. r_PAS_chr4_0337_subunit_degradation
   747 H2O + 747 ATP + PAS_chr4_0337_subunit -> 747 H+ + 747 Phosphate + 16 L-Glutamine + 26 L-Glutamate + 747 ADP + 14 L-Methionine + 35 L-Serine + 46 L-Alanine + 25 L-Aspartate + 58 Glycine + 23 L-Asparagine + 16 L-Arginine + 10 L-Tryptophan + 34 L-Phenylalanine + 31 L-Lysine + 21 L-Tyrosine + 38 L-Threonine + 14 L-Cysteine + 52 L-Leucine + 17 L-Histidine + 30 L-Valine + 16 L-Proline + 54 L-Isoleucine  (cytoplasm)

8243. r_PAS_chr4_0342_SP_degradation
   27 H2O + 27 ATP + PAS_chr4_0342_sp -> 27 H+ + 27 Phosphate + 27 ADP + L-Methionine + L-Serine + L-Alanine + L-Asparagine + L-Arginine + 2 L-Phenylalanine + 2 L-Threonine + L-Cysteine + 5 L-Leucine + L-Histidine + 5 L-Valine  (cytoplasm)

8244. r_PAS_chr4_0347_SP_degradation
   27 H2O + 27 ATP + PAS_chr4_0347_sp -> 27 H+ + 27 Phosphate + L-Glutamine + L-Glutamate + 27 ADP + L-Methionine + 3 L-Serine + 3 L-Alanine + L-Aspartate + 2 Glycine + L-Phenylalanine + L-Lysine + L-Tyrosine + 3 L-Threonine + 3 L-Leucine  (cytoplasm)

8245. r_PAS_chr4_0368_SP_degradation
   27 H2O + 27 ATP + PAS_chr4_0368_sp -> 27 H+ + 27 Phosphate + 2 L-Glutamate + 27 ADP + L-Methionine + 2 L-Serine + 2 L-Alanine + 2 L-Phenylalanine + L-Lysine + L-Tyrosine + 3 L-Threonine + 4 L-Leucine + 3 L-Valine  (cytoplasm)

8246. r_PAS_chr4_0398_SP_degradation
   27 H2O + 27 ATP + PAS_chr4_0398_sp -> 27 H+ + 27 Phosphate + L-Glutamate + 27 ADP + 2 L-Methionine + 2 L-Serine + L-Alanine + 4 Glycine + L-Asparagine + L-Tyrosine + 3 L-Threonine + L-Cysteine + L-Leucine + L-Valine + 3 L-Isoleucine  (cytoplasm)

8247. r_PAS_chr4_0416_subunit_degradation
   536 H2O + 536 ATP + PAS_chr4_0416_subunit -> 536 H+ + 536 Phosphate + 15 L-Glutamine + 23 L-Glutamate + 536 ADP + 8 L-Methionine + 39 L-Serine + 36 L-Alanine + 22 L-Aspartate + 24 Glycine + 12 L-Asparagine + 17 L-Arginine + 3 L-Tryptophan + 19 L-Phenylalanine + 29 L-Lysine + 13 L-Tyrosine + 23 L-Threonine + L-Cysteine + 35 L-Leucine + 9 L-Histidine + 35 L-Valine + 21 L-Proline + 30 L-Isoleucine  (cytoplasm)

8248. r_PAS_chr4_0419_subunit_degradation
   1063 H2O + 1063 ATP + PAS_chr4_0419_subunit -> 1063 H+ + 1063 Phosphate + 18 L-Glutamine + 79 L-Glutamate + 1063 ADP + 22 L-Methionine + 61 L-Serine + 57 L-Alanine + 57 L-Aspartate + 51 Glycine + 28 L-Asparagine + 47 L-Arginine + 5 L-Tryptophan + 23 L-Phenylalanine + 71 L-Lysine + 10 L-Tyrosine + 48 L-Threonine + 7 L-Cysteine + 78 L-Leucine + 9 L-Histidine + 41 L-Valine + 43 L-Proline + 64 L-Isoleucine  (cytoplasm)

8249. r_PAS_chr4_0439_SP_degradation
   27 H2O + 27 ATP + PAS_chr4_0439_sp -> 27 H+ + 27 Phosphate + L-Glutamine + L-Glutamate + 27 ADP + L-Methionine + L-Serine + 3 L-Alanine + 4 Glycine + L-Asparagine + L-Lysine + L-Tyrosine + 3 L-Leucine + 4 L-Valine  (cytoplasm)

8250. r_PAS_chr4_0449_subunit_degradation
   659 H2O + 659 ATP + PAS_chr4_0449_subunit -> 659 H+ + 659 Phosphate + 25 L-Glutamine + 16 L-Glutamate + 659 ADP + 13 L-Methionine + 45 L-Serine + 35 L-Alanine + 10 L-Aspartate + 32 Glycine + 18 L-Asparagine + 24 L-Arginine + 7 L-Tryptophan + 30 L-Phenylalanine + 36 L-Lysine + 15 L-Tyrosine + 34 L-Threonine + 6 L-Cysteine + 65 L-Leucine + 11 L-Histidine + 30 L-Valine + 23 L-Proline + 33 L-Isoleucine  (cytoplasm)

8251. r_PAS_chr4_0450_SP_degradation
   27 H2O + 27 ATP + PAS_chr4_0450_sp -> 27 H+ + 27 Phosphate + 27 ADP + L-Methionine + 2 L-Serine + L-Alanine + L-Asparagine + 2 L-Arginine + L-Tryptophan + L-Phenylalanine + L-Threonine + L-Cysteine + 5 L-Leucine + 2 L-Valine + 3 L-Isoleucine  (cytoplasm)

8252. r_PAS_chr4_0451_SP_degradation
   27 H2O + 27 ATP + PAS_chr4_0451_sp -> 27 H+ + 27 Phosphate + 2 L-Glutamine + 27 ADP + 2 L-Methionine + L-Serine + L-Alanine + L-Aspartate + Glycine + 2 L-Arginine + L-Tryptophan + 2 L-Phenylalanine + L-Lysine + L-Tyrosine + 3 L-Leucine + 2 L-Valine + L-Isoleucine  (cytoplasm)

8253. r_PAS_chr4_0465_SP_degradation
   27 H2O + 27 ATP + PAS_chr4_0465_sp -> 27 H+ + 27 Phosphate + L-Glutamine + L-Glutamate + 27 ADP + L-Methionine + 2 L-Serine + 3 L-Alanine + Glycine + 2 L-Asparagine + 3 L-Lysine + L-Tyrosine + 3 L-Threonine + L-Valine + 2 L-Isoleucine  (cytoplasm)

8254. r_PAS_chr4_0471_SP_degradation
   27 H2O + 27 ATP + PAS_chr4_0471_sp -> 27 H+ + 27 Phosphate + 3 L-Glutamine + 27 ADP + 2 L-Methionine + 2 L-Serine + L-Alanine + L-Aspartate + L-Arginine + L-Lysine + L-Tyrosine + L-Threonine + 4 L-Leucine + 2 L-Histidine + L-Proline + L-Isoleucine  (cytoplasm)

8255. r_PAS_chr4_0477_subunit_degradation
   313 H2O + 313 ATP + PAS_chr4_0477_subunit -> 313 H+ + 313 Phosphate + 7 L-Glutamine + 15 L-Glutamate + 313 ADP + 9 L-Methionine + 17 L-Serine + 15 L-Alanine + 12 L-Aspartate + 16 Glycine + 14 L-Asparagine + 11 L-Arginine + 4 L-Tryptophan + 7 L-Phenylalanine + 21 L-Lysine + 7 L-Tyrosine + 9 L-Threonine + 2 L-Cysteine + 27 L-Leucine + 5 L-Histidine + 14 L-Valine + 9 L-Proline + 21 L-Isoleucine  (cytoplasm)

8256. r_PAS_chr4_0488_SP_degradation
   27 H2O + 27 ATP + PAS_chr4_0488_sp -> 27 H+ + 27 Phosphate + 27 ADP + L-Methionine + 2 L-Serine + L-Alanine + 2 L-Aspartate + 2 Glycine + L-Asparagine + L-Arginine + L-Lysine + 3 L-Tyrosine + L-Threonine + L-Cysteine + 2 L-Leucine + L-Valine + L-Proline + L-Isoleucine  (cytoplasm)

8257. r_PAS_chr4_0508_SP_degradation
   27 H2O + 27 ATP + PAS_chr4_0508_sp -> 27 H+ + 27 Phosphate + L-Glutamate + 27 ADP + L-Methionine + 7 L-Serine + L-Alanine + Glycine + 4 L-Asparagine + 2 L-Arginine + 2 L-Threonine + L-Leucine + L-Proline  (cytoplasm)

8258. r_PAS_chr4_0511_subunit_degradation
   569 H2O + 569 ATP + PAS_chr4_0511_subunit -> 569 H+ + 569 Phosphate + 15 L-Glutamine + 21 L-Glutamate + 569 ADP + 9 L-Methionine + 37 L-Serine + 48 L-Alanine + 22 L-Aspartate + 50 Glycine + 25 L-Asparagine + 17 L-Arginine + 4 L-Tryptophan + 21 L-Phenylalanine + 19 L-Lysine + 10 L-Tyrosine + 22 L-Threonine + 6 L-Cysteine + 35 L-Leucine + 9 L-Histidine + 23 L-Valine + 19 L-Proline + 27 L-Isoleucine  (cytoplasm)

8259. r_PAS_chr4_0535_subunit_degradation
   158 H2O + 158 ATP + PAS_chr4_0535_subunit -> 158 H+ + 158 Phosphate + 12 L-Glutamine + 6 L-Glutamate + 158 ADP + 6 L-Methionine + 5 L-Serine + 5 L-Alanine + 5 L-Aspartate + 3 Glycine + 8 L-Asparagine + 10 L-Arginine + L-Tryptophan + 9 L-Phenylalanine + 10 L-Lysine + 6 L-Tyrosine + 7 L-Threonine + L-Cysteine + 10 L-Leucine + 3 L-Histidine + 9 L-Valine + 3 L-Proline + 4 L-Isoleucine  (cytoplasm)

8260. r_PAS_chr4_0544_SP_degradation
   27 H2O + 27 ATP + PAS_chr4_0544_sp -> 27 H+ + 27 Phosphate + 27 ADP + L-Methionine + L-Alanine + L-Aspartate + Glycine + L-Asparagine + 2 L-Phenylalanine + L-Lysine + 9 L-Leucine + L-Histidine + 3 L-Isoleucine  (cytoplasm)

8261. r_PAS_chr4_0579_SP_degradation
   23 H2O + 23 ATP + PAS_chr4_0579_sp -> 23 H+ + 23 Phosphate + 23 ADP + 2 L-Methionine + 3 L-Serine + L-Alanine + L-Aspartate + Glycine + L-Lysine + 2 L-Threonine + L-Cysteine + 4 L-Leucine + 2 L-Isoleucine  (cytoplasm)

8262. r_PAS_chr4_0580_subunit_degradation
   474 H2O + 474 ATP + PAS_chr4_0580_subunit -> 474 H+ + 474 Phosphate + 8 L-Glutamine + 19 L-Glutamate + 474 ADP + 9 L-Methionine + 25 L-Serine + 29 L-Alanine + 24 L-Aspartate + 30 Glycine + 15 L-Asparagine + 14 L-Arginine + 2 L-Tryptophan + 13 L-Phenylalanine + 29 L-Lysine + 7 L-Tyrosine + 24 L-Threonine + L-Cysteine + 33 L-Leucine + 9 L-Histidine + 32 L-Valine + 15 L-Proline + 28 L-Isoleucine  (cytoplasm)

8263. r_PAS_chr4_0587_subunit_degradation
   646 H2O + 646 ATP + PAS_chr4_0587_subunit -> 646 H+ + 646 Phosphate + 21 L-Glutamine + 32 L-Glutamate + 646 ADP + 11 L-Methionine + 39 L-Serine + 51 L-Alanine + 23 L-Aspartate + 35 Glycine + 17 L-Asparagine + 25 L-Arginine + 3 L-Tryptophan + 19 L-Phenylalanine + 36 L-Lysine + 19 L-Tyrosine + 26 L-Threonine + 2 L-Cysteine + 44 L-Leucine + 10 L-Histidine + 33 L-Valine + 24 L-Proline + 28 L-Isoleucine  (cytoplasm)

8264. r_PAS_chr4_0592_subunit_degradation
   427 H2O + 427 ATP + PAS_chr4_0592_subunit -> 427 H+ + 427 Phosphate + 10 L-Glutamine + 12 L-Glutamate + 427 ADP + 12 L-Methionine + 31 L-Serine + 38 L-Alanine + 10 L-Aspartate + 20 Glycine + 16 L-Asparagine + 13 L-Arginine + 3 L-Tryptophan + 14 L-Phenylalanine + 13 L-Lysine + 13 L-Tyrosine + 25 L-Threonine + 3 L-Cysteine + 26 L-Leucine + 8 L-Histidine + 22 L-Valine + 19 L-Proline + 22 L-Isoleucine  (cytoplasm)

8265. r_PAS_chr4_0610_SP_degradation
   24 H2O + 24 ATP + PAS_chr4_0610_sp -> 24 H+ + 24 Phosphate + L-Glutamine + 24 ADP + L-Methionine + 2 L-Serine + 2 L-Alanine + L-Tryptophan + L-Phenylalanine + L-Lysine + L-Threonine + 5 L-Leucine + L-Histidine + 3 L-Isoleucine  (cytoplasm)

8266. r_PAS_chr4_0621_SP_degradation
   23 H2O + 23 ATP + PAS_chr4_0621_sp -> 23 H+ + 23 Phosphate + 23 ADP + L-Methionine + 2 L-Serine + 3 L-Alanine + L-Asparagine + L-Arginine + 2 L-Threonine + 6 L-Leucine + 2 L-Valine  (cytoplasm)

8267. r_PAS_chr4_0645_subunit_degradation
   560 H2O + 560 ATP + PAS_chr4_0645_subunit -> 560 H+ + 560 Phosphate + 15 L-Glutamine + 35 L-Glutamate + 560 ADP + 8 L-Methionine + 25 L-Serine + 33 L-Alanine + 17 L-Aspartate + 36 Glycine + 16 L-Asparagine + 15 L-Arginine + 3 L-Tryptophan + 16 L-Phenylalanine + 39 L-Lysine + 14 L-Tyrosine + 25 L-Threonine + 7 L-Cysteine + 41 L-Leucine + 9 L-Histidine + 30 L-Valine + 17 L-Proline + 31 L-Isoleucine  (cytoplasm)

8268. r_PAS_chr4_0662_SP_degradation
   27 H2O + 27 ATP + PAS_chr4_0662_sp -> 27 H+ + 27 Phosphate + L-Glutamine + 2 L-Glutamate + 27 ADP + L-Methionine + 3 L-Serine + 4 L-Aspartate + 3 L-Asparagine + L-Arginine + 2 L-Phenylalanine + L-Lysine + L-Leucine + 2 L-Isoleucine  (cytoplasm)

8269. r_PAS_chr4_0674_subunit_degradation
   158 H2O + 158 ATP + PAS_chr4_0674_subunit -> 158 H+ + 158 Phosphate + 4 L-Glutamine + 11 L-Glutamate + 158 ADP + 3 L-Methionine + 5 L-Serine + 6 L-Alanine + 12 L-Aspartate + 7 Glycine + 4 L-Asparagine + 9 L-Arginine + 6 L-Phenylalanine + 8 L-Lysine + 2 L-Tyrosine + 8 L-Threonine + 9 L-Leucine + 2 L-Histidine + 10 L-Valine + 6 L-Proline + 11 L-Isoleucine  (cytoplasm)

8270. r_PAS_chr4_0688_subunit_degradation
   418 H2O + 418 ATP + PAS_chr4_0688_subunit -> 418 H+ + 418 Phosphate + 15 L-Glutamine + 19 L-Glutamate + 418 ADP + 11 L-Methionine + 15 L-Serine + 28 L-Alanine + 9 L-Aspartate + 28 Glycine + 10 L-Asparagine + 19 L-Arginine + L-Tryptophan + 8 L-Phenylalanine + 22 L-Lysine + 11 L-Tyrosine + 24 L-Threonine + 3 L-Cysteine + 34 L-Leucine + 4 L-Histidine + 26 L-Valine + 16 L-Proline + 20 L-Isoleucine  (cytoplasm)

8271. r_PAS_chr4_0691_subunit_degradation
   709 H2O + 709 ATP + PAS_chr4_0691_subunit -> 709 H+ + 709 Phosphate + 26 L-Glutamine + 31 L-Glutamate + 709 ADP + 13 L-Methionine + 54 L-Serine + 17 L-Alanine + 38 L-Aspartate + 28 Glycine + 32 L-Asparagine + 19 L-Arginine + 7 L-Tryptophan + 33 L-Phenylalanine + 40 L-Lysine + 21 L-Tyrosine + 30 L-Threonine + 4 L-Cysteine + 46 L-Leucine + 17 L-Histidine + 24 L-Valine + 30 L-Proline + 37 L-Isoleucine  (cytoplasm)

8272. r_PAS_chr4_0692_SP_degradation
   27 H2O + 27 ATP + PAS_chr4_0692_sp -> 27 H+ + 27 Phosphate + 27 ADP + 2 L-Methionine + 4 L-Serine + 2 L-Alanine + 2 Glycine + L-Tryptophan + L-Phenylalanine + 4 L-Leucine + 2 L-Valine + 3 L-Isoleucine  (cytoplasm)

8273. r_PAS_chr4_0697_subunit_degradation
   412 H2O + 412 ATP + PAS_chr4_0697_subunit -> 412 H+ + 412 Phosphate + 14 L-Glutamine + 26 L-Glutamate + 412 ADP + 6 L-Methionine + 24 L-Serine + 16 L-Alanine + 20 L-Aspartate + 18 Glycine + 20 L-Asparagine + 7 L-Arginine + 4 L-Tryptophan + 12 L-Phenylalanine + 26 L-Lysine + 12 L-Tyrosine + 16 L-Threonine + 3 L-Cysteine + 32 L-Leucine + 9 L-Histidine + 17 L-Valine + 8 L-Proline + 28 L-Isoleucine  (cytoplasm)

8274. r_PAS_chr4_0705_subunit_degradation
   639 H2O + 639 ATP + PAS_chr4_0705_subunit -> 639 H+ + 639 Phosphate + 20 L-Glutamine + 30 L-Glutamate + 639 ADP + 11 L-Methionine + 36 L-Serine + 21 L-Alanine + 35 L-Aspartate + 22 Glycine + 31 L-Asparagine + 24 L-Arginine + 2 L-Tryptophan + 17 L-Phenylalanine + 39 L-Lysine + 20 L-Tyrosine + 28 L-Threonine + 7 L-Cysteine + 52 L-Leucine + 8 L-Histidine + 29 L-Valine + 23 L-Proline + 38 L-Isoleucine  (cytoplasm)

8275. r_PAS_chr4_0712_SP_degradation
   27 H2O + 27 ATP + PAS_chr4_0712_sp -> 27 H+ + 27 Phosphate + 2 L-Glutamate + 27 ADP + L-Methionine + L-Alanine + L-Aspartate + Glycine + L-Asparagine + L-Arginine + 2 L-Lysine + L-Threonine + 3 L-Leucine + L-Valine + 4 L-Proline + 2 L-Isoleucine  (cytoplasm)

8276. r_PAS_chr4_0732_SP_degradation
   27 H2O + 27 ATP + PAS_chr4_0732_sp -> 27 H+ + 27 Phosphate + 3 L-Glutamine + 2 L-Glutamate + 27 ADP + L-Methionine + L-Aspartate + L-Asparagine + L-Arginine + L-Threonine + 2 L-Cysteine + 2 L-Leucine + 2 L-Histidine + 4 L-Valine + L-Isoleucine  (cytoplasm)

8277. r_PAS_chr4_0733_subunit_degradation
   828 H2O + 828 ATP + PAS_chr4_0733_subunit -> 828 H+ + 828 Phosphate + 19 L-Glutamine + 40 L-Glutamate + 828 ADP + 19 L-Methionine + 39 L-Serine + 57 L-Alanine + 41 L-Aspartate + 60 Glycine + 20 L-Asparagine + 38 L-Arginine + 8 L-Tryptophan + 23 L-Phenylalanine + 29 L-Lysine + 19 L-Tyrosine + 43 L-Threonine + 14 L-Cysteine + 48 L-Leucine + 29 L-Histidine + 37 L-Valine + 21 L-Proline + 34 L-Isoleucine  (cytoplasm)

8278. r_PAS_chr4_0735_subunit_degradation
   260 H2O + 260 ATP + PAS_chr4_0735_subunit -> 260 H+ + 260 Phosphate + 3 L-Glutamine + 20 L-Glutamate + 260 ADP + 5 L-Methionine + 11 L-Serine + 7 L-Alanine + 14 L-Aspartate + 12 Glycine + 8 L-Asparagine + 3 L-Arginine + 7 L-Tryptophan + 12 L-Phenylalanine + 17 L-Lysine + 5 L-Tyrosine + 10 L-Threonine + 2 L-Cysteine + 15 L-Leucine + 2 L-Histidine + 15 L-Valine + 13 L-Proline + 20 L-Isoleucine  (cytoplasm)

8279. r_PAS_chr4_0737_SP_degradation
   27 H2O + 27 ATP + PAS_chr4_0737_sp -> 27 H+ + 27 Phosphate + 27 ADP + 2 L-Methionine + 3 L-Serine + L-Alanine + 2 L-Asparagine + L-Arginine + 3 L-Phenylalanine + 2 L-Lysine + L-Threonine + L-Leucine + L-Valine + 2 L-Proline + 2 L-Isoleucine  (cytoplasm)

8280. r_PAS_chr4_0744_subunit_degradation
   253 H2O + 253 ATP + PAS_chr4_0744_subunit -> 253 H+ + 253 Phosphate + 5 L-Glutamine + 7 L-Glutamate + 253 ADP + 11 L-Methionine + 13 L-Serine + 8 L-Alanine + 11 L-Aspartate + 12 Glycine + 10 L-Asparagine + 12 L-Arginine + 3 L-Tryptophan + 12 L-Phenylalanine + 17 L-Lysine + 4 L-Tyrosine + 13 L-Threonine + 16 L-Leucine + 4 L-Histidine + 15 L-Valine + 10 L-Proline + 13 L-Isoleucine  (cytoplasm)

8281. r_PAS_chr4_0777_SP_degradation
   27 H2O + 27 ATP + PAS_chr4_0777_sp -> 27 H+ + 27 Phosphate + 4 L-Glutamate + 27 ADP + 2 L-Methionine + 2 L-Serine + 2 L-Alanine + L-Aspartate + 3 L-Asparagine + 3 L-Arginine + L-Lysine + L-Threonine + L-Leucine + L-Valine  (cytoplasm)

8282. r_PAS_chr4_0788_subunit_degradation
   331 H2O + 331 ATP + PAS_chr4_0788_subunit -> 331 H+ + 331 Phosphate + 16 L-Glutamine + 14 L-Glutamate + 331 ADP + 3 L-Methionine + 19 L-Serine + 13 L-Alanine + 14 L-Aspartate + 13 Glycine + 25 L-Asparagine + 7 L-Arginine + 6 L-Tryptophan + 17 L-Phenylalanine + 13 L-Lysine + 10 L-Tyrosine + 16 L-Threonine + 4 L-Cysteine + 25 L-Leucine + 6 L-Histidine + 15 L-Valine + 7 L-Proline + 13 L-Isoleucine  (cytoplasm)

8283. r_PAS_chr4_0795_subunit_degradation
   899 H2O + 899 ATP + PAS_chr4_0795_subunit -> 899 H+ + 899 Phosphate + 16 L-Glutamine + 50 L-Glutamate + 899 ADP + 15 L-Methionine + 52 L-Serine + 58 L-Alanine + 36 L-Aspartate + 64 Glycine + 41 L-Asparagine + 25 L-Arginine + 10 L-Tryptophan + 20 L-Phenylalanine + 51 L-Lysine + 19 L-Tyrosine + 39 L-Threonine + 6 L-Cysteine + 55 L-Leucine + 9 L-Histidine + 50 L-Valine + 28 L-Proline + 49 L-Isoleucine  (cytoplasm)